One subsystem of Model Exported from COBRA Toolbox (emilpaulitz/PCM), a genome-scale metabolic model of an organism or community that the file does not name: 4 reactions and 2 genes.

- [PR0101] Isopentenyl_diphosphate + 0.000255203 prot_G00721 => Dimethylallyl_diphosphate in the chloroplast. isopentenyl-diphosphate Delta3-Delta2-isomerase (EC 5.3.3.2), encoded by ATCol_0_3G11760.
- Dimethylallyl_diphosphate + 0.000255203 prot_G00721 => [PR0101] Isopentenyl_diphosphate in the chloroplast. isopentenyl-diphosphate Delta3-Delta2-isomerase (reversible) (EC 5.3.3.2), encoded by ATCol_0_3G11760.
- [PR0101] Isopentenyl_diphosphate + 0.000259662 prot_G01259 => Dimethylallyl_diphosphate in the chloroplast. isopentenyl-diphosphate Delta3-Delta2-isomerase (EC 5.3.3.2), encoded by ATCol_0_5G23570.
- Dimethylallyl_diphosphate + 0.000259662 prot_G01259 => [PR0101] Isopentenyl_diphosphate in the chloroplast. isopentenyl-diphosphate Delta3-Delta2-isomerase (reversible) (EC 5.3.3.2), encoded by ATCol_0_5G23570.

Subsystem: MetaCyc:mevalonate pathway I (eukaryotes and bacteria)